Glycolysis / Gluconeogenesis in an organism or community that the file does not name
Subsystem of bin76.mdl (vicru93/Community-scale-metabolic-modelling-in-AD), a genome-scale metabolic model of an organism or community that the file does not name. It holds 10 reactions and 22 genes.
The model file names no subsystems; reactions are grouped by the subsystem or pathway that their identifiers have in BiGG, VMH, KEGG or MetaCyc, so a group may be only a fragment of its pathway.

1. ATP:oxaloacetate carboxy-lyase (transphosphorylating;phosphoenolpyruvate-forming) (rxn00247_c0), EC 4.1.1.49
   ATP + Oxaloacetate → ADP + CO2 + Phosphoenolpyruvate  (cytosol)
   Genes: bin76.fa_assembly.RAST.CDS.1297_mRNA and bin76.fa_assembly.RAST.CDS.1297

2. ATP:pyruvate 2-O-phosphotransferase (rxn00148_c0), EC 2.7.1.40
   ADP + Phosphoenolpyruvate + H+ → ATP + Pyruvate  (cytosol)
   Genes: bin76.fa_assembly.RAST.CDS.1729_mRNA and bin76.fa_assembly.RAST.CDS.1729

3. pyruvate:ferredoxin 2-oxidoreductase (CoA-acetylating) (rxn13974_c0), EC 1.2.7.1, 1.2.7.-
   CoA + Pyruvate + 2 Oxidizedferredoxin → CO2 + Acetyl-CoA + H+ + 2 Reducedferredoxin  (cytosol)
   Genes: bin76.fa_assembly.RAST.CDS.1455 or bin76.fa_assembly.RAST.CDS.1455

4. pyruvate:thiamin diphosphate acetaldehydetransferase (decarboxylating) (rxn00011_c0), EC 2.2.1.6, 1.2.4.1, 4.1.1.1
   Pyruvate + TPP + H+ → 2-Hydroxyethyl-ThPP + CO2  (cytosol)

5. D-glyceraldehyde-3-phosphate aldose-ketose-isomerase (rxn00747_c0), EC 5.3.1.1
   Glyceraldehyde3-phosphate ⇌ Glycerone-phosphate  (cytosol)
   Genes: bin76.fa_assembly.RAST.CDS.892_mRNA and bin76.fa_assembly.RAST.CDS.892

6. acetyl-CoA:enzyme N6-(dihydrolipoyl)lysine S-acetyltransferase (rxn01871_c0), EC 2.3.1.12
   CoA + S-Acetyldihydrolipoamide → Acetyl-CoA + Dihydrolipoamide  (cytosol)
   Genes: bin76.fa_assembly.RAST.CDS.1250_mRNA and bin76.fa_assembly.RAST.CDS.1250

7. Dihydrolipoamide:NAD+ oxidoreductase (rxn01241_c0), EC 1.8.1.4
   NAD + Dihydrolipoamide ⇌ NADH + H+ + Lipoamide  (cytosol)
   Genes: bin76.fa_assembly.RAST.CDS.947

8. Acetate:CoA ligase (AMP-forming) (rxn00175_c0), EC 6.2.1.1
   ATP + CoA + Acetate → PPi + AMP + Acetyl-CoA + H+  (cytosol)
   Genes: bin76.fa_assembly.RAST.CDS.1429_mRNA and bin76.fa_assembly.RAST.CDS.910 and bin76.fa_assembly.RAST.CDS.1047 and bin76.fa_assembly.RAST.CDS.1047_mRNA and bin76.fa_assembly.RAST.CDS.1429 and bin76.fa_assembly.RAST.CDS.910_mRNA

9. D-glucose-6-phosphate aldose-ketose-isomerase (rxn00558_c0), EC 5.3.1.9
   D-glucose-6-phosphate ⇌ D-fructose-6-phosphate  (cytosol)
   Genes: bin76.fa_assembly.RAST.CDS.259 and bin76.fa_assembly.RAST.CDS.259_mRNA

10. D-glucose 1-epimerase (rxn01171_c0), EC 5.1.3.3
   D-Glucose ⇌ beta-D-Glucose  (cytosol)
   Genes: bin76.fa_assembly.RAST.CDS.272 and bin76.fa_assembly.RAST.CDS.272_mRNA and bin76.fa_assembly.RAST.CDS.1377_mRNA and bin76.fa_assembly.RAST.CDS.1377

Genes: bin76.fa_assembly.RAST.CDS.1297_mRNA, bin76.fa_assembly.RAST.CDS.1297, bin76.fa_assembly.RAST.CDS.1729_mRNA, bin76.fa_assembly.RAST.CDS.1729, bin76.fa_assembly.RAST.CDS.892_mRNA, bin76.fa_assembly.RAST.CDS.892, bin76.fa_assembly.RAST.CDS.1250_mRNA, bin76.fa_assembly.RAST.CDS.1250, bin76.fa_assembly.RAST.CDS.1429_mRNA, bin76.fa_assembly.RAST.CDS.910, bin76.fa_assembly.RAST.CDS.1047, bin76.fa_assembly.RAST.CDS.1047_mRNA, bin76.fa_assembly.RAST.CDS.1429, bin76.fa_assembly.RAST.CDS.910_mRNA, bin76.fa_assembly.RAST.CDS.259, bin76.fa_assembly.RAST.CDS.259_mRNA, bin76.fa_assembly.RAST.CDS.947, bin76.fa_assembly.RAST.CDS.272, bin76.fa_assembly.RAST.CDS.272_mRNA, bin76.fa_assembly.RAST.CDS.1377_mRNA, bin76.fa_assembly.RAST.CDS.1377, bin76.fa_assembly.RAST.CDS.1455